iJL208 with inactive CHTNDAe (jclachance/iJL208): Transport
Organism: an organism or community that the file does not name
64 reactions and 43 genes.

1. Acetate transporter (ACtr)
   Acetate [cytosol] ⇌ Acetate [extracellular space]

2. Adenine transport in via proton symport (ADEt2)
   Adenine [cytosol] + H+ [extracellular space] ⇌ Adenine [extracellular space] + H+ [cytosol]
   Genes: nox [Mfl653] or Mfl413 or Mfl658

3. L-arginine transport in via proton symport (ARGt2)
   L-Arginine [extracellular space] + H+ [extracellular space] → L-Arginine [cytosol] + H+ [cytosol]
   Genes: Mfl605 or (Mfl183 and Mfl184)

4. L-ascorbate transport via PEP:Pyr PTS (ASCBpts)
   L-Ascorbate [extracellular space] + Phosphoenolpyruvate [cytosol] → L-ascorbate-6-phosphate [cytosol] + Pyruvate [cytosol]
   Genes: ulaA [Mfl643] and Mfl565

5. L-asparagine transport in via proton symport (ASNt2)
   L-Asparagine [extracellular space] + H+ [extracellular space] → L-Asparagine [cytosol] + H+ [cytosol]
   Genes: Mfl605 or (Mfl183 and Mfl184)

6. Choline transport diffusion (CHOLt)
   Choline [cytosol] ⇌ Choline [extracellular space]

7. CO2 transporter via diffusion (CO2t)
   CO2 [extracellular space] ⇌ CO2 [cytosol]

8. CoA transporter (COAt)
   CoA [extracellular space] ⇌ CoA [cytosol]

9. Dipeptide transport via ABC system (ala-asp) (DIPEPabc1)
   L-alanyl-L-aspartate [extracellular space] + ATP [cytosol] + H2O [cytosol] → ADP [cytosol] + L-alanyl-L-aspartate [cytosol] + H+ [cytosol] + Phosphate [cytosol]
   Genes: Mfl094 and Mfl095 and Mfl096 and dppF [Mfl097] and Mfl098

10. Dipeptide transport via ABC system (gly-glu) (DIPEPabc10)
   ATP [cytosol] + glycyl-L-glutamic acid [extracellular space] + H2O [cytosol] → ADP [cytosol] + glycyl-L-glutamic acid [cytosol] + H+ [cytosol] + Phosphate [cytosol]
   Genes: Mfl094 and Mfl095 and Mfl096 and dppF [Mfl097] and Mfl098

11. Dipeptide transport via ABC system (gly-met) (DIPEPabc11)
   ATP [cytosol] + N-Glycyl-L-methionine [extracellular space] + H2O [cytosol] → ADP [cytosol] + N-Glycyl-L-methionine [cytosol] + H+ [cytosol] + Phosphate [cytosol]
   Genes: Mfl094 and Mfl095 and Mfl096 and dppF [Mfl097] and Mfl098

12. Dipeptide transport via ABC system (met-ala) (DIPEPabc12)
   ATP [cytosol] + H2O [cytosol] + met-L-ala-L [extracellular space] → ADP [cytosol] + H+ [cytosol] + met-L-ala-L [cytosol] + Phosphate [cytosol]
   Genes: Mfl094 and Mfl095 and Mfl096 and dppF [Mfl097] and Mfl098

13. Dipeptide transport via ABC system (gly-asp) (DIPEPabc13)
   ATP [cytosol] + N-glycyl-L-aspartic acid [extracellular space] + H2O [cytosol] → ADP [cytosol] + N-glycyl-L-aspartic acid [cytosol] + H+ [cytosol] + Phosphate [cytosol]
   Genes: Mfl094 and Mfl095 and Mfl096 and dppF [Mfl097] and Mfl098

14. Dipeptide transport via ABC system (gly-pro-L) (DIPEPabc14)
   ATP [cytosol] + L-Proline, 1-glycyl- [extracellular space] + H2O [cytosol] → ADP [cytosol] + L-Proline, 1-glycyl- [cytosol] + H+ [cytosol] + Phosphate [cytosol]
   Genes: Mfl094 and Mfl095 and Mfl096 and dppF [Mfl097] and Mfl098

15. Dipeptide transport via ABC system (cgly) (DIPEPabc15)
   ATP [cytosol] + Cys-Gly [extracellular space] + H2O [cytosol] → ADP [cytosol] + Cys-Gly [cytosol] + H+ [cytosol] + Phosphate [cytosol]
   Genes: Mfl094 and Mfl095 and Mfl096 and dppF [Mfl097] and Mfl098

16. Dipeptide transport via ABC system (ala-gln) (DIPEPabc2)
   ala-L-gln-L [extracellular space] + ATP [cytosol] + H2O [cytosol] → ADP [cytosol] + ala-L-gln-L [cytosol] + H+ [cytosol] + Phosphate [cytosol]
   Genes: Mfl094 and Mfl095 and Mfl096 and dppF [Mfl097] and Mfl098

17. Dipeptide transport via ABC system (ala-glu) (DIPEPabc3)
   ala-L-glu-L [extracellular space] + ATP [cytosol] + H2O [cytosol] → ADP [cytosol] + ala-L-glu-L [cytosol] + H+ [cytosol] + Phosphate [cytosol]
   Genes: Mfl094 and Mfl095 and Mfl096 and dppF [Mfl097] and Mfl098

18. Dipeptide transport via ABC system (ala-gly) (DIPEPabc4)
   L-alanylglycine [extracellular space] + ATP [cytosol] + H2O [cytosol] → L-alanylglycine [cytosol] + ADP [cytosol] + H+ [cytosol] + Phosphate [cytosol]
   Genes: Mfl094 and Mfl095 and Mfl096 and dppF [Mfl097] and Mfl098

19. Dipeptide transport via ABC system (ala-his) (DIPEPabc5)
   Alanylhistidine [extracellular space] + ATP [cytosol] + H2O [cytosol] → ADP [cytosol] + Alanylhistidine [cytosol] + H+ [cytosol] + Phosphate [cytosol]
   Genes: Mfl094 and Mfl095 and Mfl096 and dppF [Mfl097] and Mfl098

20. Dipeptide transport via ABC system (ala-leu) (DIPEPabc6)
   N-L-Alanyl-L-leucine [extracellular space] + ATP [cytosol] + H2O [cytosol] → ADP [cytosol] + N-L-Alanyl-L-leucine [cytosol] + H+ [cytosol] + Phosphate [cytosol]
   Genes: Mfl094 and Mfl095 and Mfl096 and dppF [Mfl097] and Mfl098

21. Dipeptide transport via ABC system (ala-thr) (DIPEPabc7)
   N-L-alanyl-L-threonine [extracellular space] + ATP [cytosol] + H2O [cytosol] → ADP [cytosol] + N-L-alanyl-L-threonine [cytosol] + H+ [cytosol] + Phosphate [cytosol]
   Genes: Mfl094 and Mfl095 and Mfl096 and dppF [Mfl097] and Mfl098

22. Dipeptide transport via ABC system (gly-asn) (DIPEPabc8)
   ATP [cytosol] + glycyl-L-asparagine [extracellular space] + H2O [cytosol] → ADP [cytosol] + glycyl-L-asparagine [cytosol] + H+ [cytosol] + Phosphate [cytosol]
   Genes: Mfl094 and Mfl095 and Mfl096 and dppF [Mfl097] and Mfl098

23. Dipeptide transport via ABC system (gly-gln) (DIPEPabc9)
   ATP [cytosol] + L-Glycylglutamine [extracellular space] + H2O [cytosol] → ADP [cytosol] + L-Glycylglutamine [cytosol] + H+ [cytosol] + Phosphate [cytosol]
   Genes: Mfl094 and Mfl095 and Mfl096 and dppF [Mfl097] and Mfl098

24. folate transport via proton simport (FOLt)
   Folate [extracellular space] + H+ [extracellular space] ⇌ Folate [cytosol] + H+ [cytosol]
   Genes: Mfl061 and Mfl086

25. Fructose transport via PEP:Pyr PTS (f6p generating) (FRUpts2)
   D-Fructose [extracellular space] + Phosphoenolpyruvate [cytosol] → D-Fructose 6-phosphate [cytosol] + Pyruvate [cytosol]
   Genes: fruA [Mfl181]

26. D-glucosamine transport via PEP:Pyr PTS (GAMpts)
   D-Glucosamine [extracellular space] + Phosphoenolpyruvate [cytosol] → D-Glucosamine 6-phosphate [cytosol] + Pyruvate [cytosol]
   Genes: Mfl519 and Mfl565

27. D-glucose transport via PEP:Pyr PTS (GLCpts)
   D-Glucose [extracellular space] + Phosphoenolpyruvate [cytosol] → D-Glucose 6-phosphate [cytosol] + Pyruvate [cytosol]
   Genes: (Mfl187 and Mfl565) or (ptsG_1 [Mfl214] and Mfl565)

28. Na+/glutamate symport (GLUt4)
   L-Glutamate [extracellular space] + Sodium [extracellular space] → L-Glutamate [cytosol] + Sodium [cytosol]
   Genes: Mfl652

29. sn-Glycerol 3-phosphate transport via ABC system (GLYC3Pabc), EC 3.6.3.20
   ATP [cytosol] + Glycerol 3-phosphate [extracellular space] + H2O [cytosol] → ADP [cytosol] + Glycerol 3-phosphate [cytosol] + H+ [cytosol] + Phosphate [cytosol]
   Genes: ugpE [Mfl026] and Mfl023 and ugpC [Mfl024] and ugpA [Mfl025]

30. Guanine transport via proton symport (GUAt2)
   Guanine [cytosol] + H+ [extracellular space] ⇌ Guanine [extracellular space] + H+ [cytosol]
   Genes: nox [Mfl653] or Mfl413 or Mfl658

31. H2O transport via diffusion (H2Ot)
   H2O [extracellular space] ⇌ H2O [cytosol]

32. L-histidine transport in via proton symport (HISt2)
   H+ [extracellular space] + L-Histidine [extracellular space] → H+ [cytosol] + L-Histidine [cytosol]
   Genes: Mfl605 or (Mfl183 and Mfl184)

33. L-isoleucine transport in via proton symport (ILEt2)
   H+ [extracellular space] + L-Isoleucine [extracellular space] → H+ [cytosol] + L-Isoleucine [cytosol]
   Genes: Mfl605 or (Mfl183 and Mfl184)

34. Myo-inositol transport (INOSTt)
   H+ [extracellular space] + Myo-Inositol [extracellular space] ⇌ H+ [cytosol] + Myo-Inositol [cytosol]

35. L-lysine transport out via proton antiport (LYSt3)
   H+ [extracellular space] + L-Lysine [cytosol] ⇌ H+ [cytosol] + L-Lysine [extracellular space]

36. L-lactate export via diffusion (L_LACt)
   L-Lactate [cytosol] ⇌ L-Lactate [extracellular space]

37. Malate exchange, diffusion (MALt)
   L-Malate [extracellular space] ⇌ L-Malate [cytosol]
   Genes: Mfl378

38. D-mannose transport via PEP:Pyr PTS (MANpts)
   D-mannose [extracellular space] + Phosphoenolpyruvate [cytosol] → D-Mannose 6-phosphate [cytosol] + Pyruvate [cytosol]
   Genes: ptsG_1 [Mfl214] and Mfl565

39. L-methionine transport via ABC system (METabc)
   ATP [cytosol] + H2O [cytosol] + L-Methionine [extracellular space] ⇌ ADP [cytosol] + H+ [cytosol] + L-Methionine [cytosol] + Phosphate [cytosol]

40. Nicotinamide transport in via proton symport (NCAMt2)
   H+ [extracellular space] + Nicotinamide [extracellular space] ⇌ H+ [cytosol] + Nicotinamide [cytosol]
   Genes: nox [Mfl653] or Mfl413 or Mfl658

41. O2 transport by diffusion (O2t)
   Oxygen [extracellular space] ⇌ O2 [cytosol]

42. Octadecanoate (n-C18:0) transport (OCDCAtr)
   Octadecanoate (n-C18:0) [cytosol] ⇌ Octadecanoate (n-C18:0) [extracellular space]
   Genes: degV [Mfl590] and degV [Mfl591]

43. L-phenylalanine transport in/out via proton symport (PHEt6)
   H+ [extracellular space] + L-Phenylalanine [extracellular space] ⇌ H+ [cytosol] + L-Phenylalanine [cytosol]

44. Phosphonate Transport abc (PPTabc)
   ATP [cytosol] + H2O [cytosol] + Phosphonate [extracellular space] → ADP [cytosol] + H+ [cytosol] + Phosphate [cytosol] + Phosphonate [cytosol]
   Genes: P29 [Mfl572] and Mfl571 Closed in the default model.

45. L-proline transport in via proton symport (PROt2)
   H+ [extracellular space] + L-Proline [extracellular space] → H+ [cytosol] + L-Proline [cytosol]
   Genes: Mfl605 or (Mfl183 and Mfl184)

46. putrescine/ornithine antiporter (PTRCORNt7)
   Ornithine [cytosol] + Putrescine [extracellular space] ⇌ Ornithine [extracellular space] + Putrescine [cytosol]
   Genes: Mfl664

47. putrescine transport via ABC system (PTRCabc), EC 3.6.3.31
   ATP [cytosol] + H2O [cytosol] + Putrescine [extracellular space] → ADP [cytosol] + H+ [cytosol] + Phosphate [cytosol] + Putrescine [cytosol]
   Genes: Mfl509 and potB [Mfl510] and Mfl511

48. riboflavin transport in via proton symport (RIBFLVt2)
   H+ [extracellular space] + Riboflavin [extracellular space] → H+ [cytosol] + Riboflavin [cytosol]
   Genes: Mfl576

49. D-ribose transport via ABC system (RIBabc), EC 3.6.3.17
   ATP [cytosol] + H2O [cytosol] + D-Ribose [extracellular space] → ADP [cytosol] + H+ [cytosol] + Phosphate [cytosol] + D-Ribose [cytosol]
   Genes: (rbsC [Mfl666] and Mfl667) and Mfl669 and Mfl668

50. L-serine transport in via proton symport (SERt2)
   H+ [extracellular space] + L-Serine [extracellular space] → H+ [cytosol] + L-Serine [cytosol]
   Genes: Mfl605 or (Mfl183 and Mfl184)

51. spermidine transport via ABC system (SPMDabc), EC 3.6.3.31
   ATP [cytosol] + H2O [cytosol] + Spermidine [extracellular space] → ADP [cytosol] + H+ [cytosol] + Phosphate [cytosol] + Spermidine [cytosol]
   Genes: Mfl509 and potB [Mfl510] and Mfl511

52. sucrose transport via PEP:Pyr PTS (SUCpts)
   Phosphoenolpyruvate [cytosol] + Sucrose [extracellular space] → Pyruvate [cytosol] + Sucrose 6-phosphate [cytosol]
   Genes: (Mfl516 and Mfl527) or (Mfl519 and Mfl565)

53. Thiamine transport via ABC system (THMabc)
   ATP [cytosol] + H2O [cytosol] + Thiamin [extracellular space] → ADP [cytosol] + H+ [cytosol] + Phosphate [cytosol] + Thiamin [cytosol]
   Genes: Mfl035

54. Thymidine transport via diffusion (THYMDt1)
   Thymidine [cytosol] ⇌ Thymidine [extracellular space]

55. trehalose transport via PEP:Pyr PTS (TREpts), EC 2.7.1.69
   Phosphoenolpyruvate [cytosol] + Trehalose [extracellular space] → Pyruvate [cytosol] + alpha,alpha'-Trehalose 6-phosphate [cytosol]
   Genes: Mfl500 and Mfl431 and Mfl426 and Mfl519 and Mfl565

56. L-tryptophan transport in via proton symport (TRPt2)
   H+ [extracellular space] + L-Tryptophan [extracellular space] → H+ [cytosol] + L-Tryptophan [cytosol]
   Genes: Mfl605 or (Mfl183 and Mfl184)

57. tyrosine peroxisomal transport via proton symport (TYRt2)
   H+ [cytosol] + L-Tyrosine [cytosol] ⇌ H+ [extracellular space] + L-Tyrosine [extracellular space]
   Genes: Mfl605 or (Mfl183 and Mfl184)

58. Uracil transport in via proton symport (URAt2)
   H+ [extracellular space] + Uracil [extracellular space] ⇌ H+ [cytosol] + Uracil [cytosol]
   Genes: nox [Mfl653] or Mfl413 or Mfl658

59. L-valine transport in via proton symport (VALt2)
   H+ [extracellular space] + L-Valine [extracellular space] → H+ [cytosol] + L-Valine [cytosol]
   Genes: Mfl605 or (Mfl183 and Mfl184)

60. xanthine reversible transport (XANt)
   Xanthine [extracellular space] ⇌ Xanthine [cytosol]
   Genes: Mfl413 or Mfl658

61. Acetaldehyde transport (acaldt)
   Acetaldehyde [extracellular space] ⇌ Acetaldehyde [cytosol]

62. Guanosine transport (gsnt)
   Guanosine [extracellular space] ⇌ Guanosine [cytosol]

63. Lipoate transport (lipoatet)
   Lipoate [extracellular space] ⇌ Lipoate [cytosol]

64. 1-pyrroline-5-carboxylate transport (pyr5ct)
   1-Pyrroline-5-carboxylate [cytosol] ⇌ 1-pyrroline-5-carboxylate [extracellular space]

Genes: nox, Mfl413, Mfl658, Mfl605, Mfl183, Mfl184, ulaA, Mfl565, Mfl094, Mfl095, Mfl096, dppF, Mfl098, Mfl061, Mfl086, fruA, Mfl519, Mfl187, ptsG_1, Mfl652, ugpE, Mfl023, ugpC, ugpA, Mfl378, degV, P29, Mfl571, Mfl664, Mfl509, potB, Mfl511, Mfl576, rbsC, Mfl667, Mfl669, Mfl668, Mfl516, Mfl527, Mfl035, Mfl500, Mfl431, Mfl426